One subsystem of AGORA2 Salmonella enterica subsp enterica serovar Newport str Levine 1, a genome-scale metabolic model of Salmonella enterica subsp enterica serovar Newport str Levine 1, version 2.01: 6 reactions and 14 genes.

1. GTP:alpha-D-glucose-1-phosphate guanylyltransferase
   D-Glucose 1-phosphate + GTP + proton -> GDP-glucose + Diphosphate  (cytosol)
   Genes: WP_000011581.1 or SEENLE01_RS15270

2. CDP-3,6-dideoxy-D-glucose 2-epimerase
   CDP-3,6-dideoxy-D-glucose <-> CDP-3,6-dideoxy-D-mannose  (cytosol)
   Genes: SEENLE01_RS24130

3. ADP:glucose-1-phosphate adenylyltransferase
   ADP + D-Glucose 1-phosphate + proton <-> ADP alpha-D-glucoside(2-) + hydrogenphosphate  (cytosol)
   Genes: WP_001092256.1

4. Glucose-1-Phosphate Thymidylyltransferase, EC 2.7.7.24
   dTTP + D-Glucose 1-phosphate + proton -> dTDP-glucose(2-) + Diphosphate  (cytosol)
   Genes: WP_000676077.1 or SEENLE01_RS24115 or WP_000857530.1 or SEENLE01_RS08880

5. DTDPglucose 4, 6-Dehydratase, EC 4.2.1.46
   dTDP-glucose(2-) -> dTDP-4-dehydro-6-deoxy-alpha-D-glucose(2-) + Water  (cytosol)
   Genes: SEENLE01_RS08870 or WP_000822143.1 or SEENLE01_RS24120 or WP_000697840.1

6. ATP:D-ribose-5-phosphate 1-phosphotransferase
   ATP + alpha-D-Ribose 5-phosphate <-> ADP + proton + D-Ribose 1,5-bisphosphate  (cytosol)
   Genes: WP_000068095.1 or SEENLE01_RS10830

Genes: WP_000011581.1, SEENLE01_RS15270, SEENLE01_RS24130, WP_001092256.1, WP_000676077.1, SEENLE01_RS24115, WP_000857530.1, SEENLE01_RS08880, WP_000068095.1, SEENLE01_RS10830, SEENLE01_RS08870, WP_000822143.1, SEENLE01_RS24120, WP_000697840.1

Subsystem: Nucleotide sugar metabolism